1323.0 (lanl/friendlyNets): Galactose metabolism
Organism: Faecalicoccus pleomorphus
6 reactions and 21 genes.
The model file names no subsystems; reactions are grouped by the subsystem or pathway that their identifiers have in BiGG, VMH, KEGG or MetaCyc, so a group may be only a fragment of its pathway.

1. ATP:D-tagatose-6-phosphate 1-phosphotransferase (rxn02314_c0), EC 2.7.1.11, 2.7.1.144, 2.7.1.56
   D-Tagatose 6-phosphate + ATP => D-Tagatose 1,6-biphosphate + ADP + H+  (cytosol)
   Genes: pfkA [WP_022790446.1]

2. UDPglucose 4-epimerase (rxn00214_c0), EC 5.1.3.2
   UDP-glucose <=> UDP-galactose  (cytosol)
   Genes: WP_181965594.1 or WP_117445646.1 or WP_117446422.1

3. UDPglucose:alpha-D-galactose-1-phosphate uridylyltransferase (rxn00701_c0), EC 2.7.7.12
   UDP-glucose + D-Galactose 1-phosphate <=> UDP-galactose + Glucose-1-phosphate  (cytosol)
   Genes: WP_117446856.1

4. Protein-N(pai)-phosphohistidine:sugar N(pai)-phosphotransferase (rxn06934_c0), EC 2.7.1.69
   Dulcose + Protein N-pros-phosphohistidine <=> Galactitol 1-phosphate + Protein histidine  (cytosol)
   Genes: WP_117445439.1 or WP_117446488.1 or WP_117445569.1 or WP_117446521.1 or WP_117445354.1 or WP_117446487.1 or WP_117447222.1 or WP_117445359.1 or WP_117445695.1 or WP_117446489.1 or WP_117445630.1 or WP_117445570.1 or WP_117445519.1 or WP_117447259.1 or WP_117445357.1

5. UTP:alpha-D-galactose-1-phosphate uridylyltransferase (rxn00355_c0), EC 2.7.7.10
   D-Galactose 1-phosphate + UTP => PPi + UDP-galactose  (cytosol)
   Genes: WP_117446856.1

6. N-Acetyl-D-galactosamine 6-phosphate amidohydrolase (rxn03504_c0), EC 3.5.1.25
   N-Acetyl-D-galactosamine 6-phosphate + H2O <=> D-Galactosamine 6-phosphate + Acetate  (cytosol)
   Genes: WP_117446380.1